One subsystem of YL2 (AGStecher/OMM12-Resource), a genome-scale metabolic model of Bifidobacterium animalis: 31 reactions and 4 genes.

1. NAD+ phosphohydrolase, EC 3.6.1.9, 3.6.1.19
   H2O + NAD => 2 H+ + AMP + Nicotinamide ribonucleotide  (cytosol)
   Genes: QQQ90769_1 or QQQ91076_1
   KEGG R00103; MetaNetX MNXR101861

2. ATP:2'-deoxy-5-hydroxymethylcytidine-5'-diphosphate phosphotransferase, EC 2.7.4.6
   ATP + 2'-Deoxy-5-hydroxymethylcytidine-5'-diphosphate <=> ADP + 2'-Deoxy-5-hydroxymethylcytidine-5'-triphosphate  (cytosol)
   KEGG R00139; MetaNetX MNXR106405

3. ATP:UDP phosphotransferase, EC 2.7.4.6
   ATP + UDP <=> ADP + UTP  (cytosol)
   KEGG R00156; MetaNetX MNXR101935

4. Uridine triphosphate pyrophosphohydrolase, EC 3.6.1.9, 3.6.1.19
   H2O + UTP => 2 H+ + PPi + UMP  (cytosol)
   Genes: QQQ90769_1 or QQQ91076_1
   KEGG R00662; MetaNetX MNXR102055

5. FAD nucleotidohydrolase, EC 3.6.1.9, 3.6.1.19
   H2O + FAD => 2 H+ + AMP + FMN  (cytosol)
   Genes: QQQ90769_1 or QQQ91076_1
   KEGG R00160; MetaNetX MNXR99209

6. UDP-glucose glucophosphohydrolase, EC 3.6.1.9, 3.6.1.19
   H2O + UDP-glucose => 2 H+ + UMP + Glucose-1-phosphate  (cytosol)
   Genes: QQQ90769_1 or QQQ91076_1
   MetaNetX MNXR105070

7. ATP:GDP phosphotransferase, EC 2.7.4.6
   ATP + GDP <=> ADP + GTP  (cytosol)
   KEGG R00330; MetaNetX MNXR96119

8. ATP:nucleoside-diphosphate phosphotransferase, EC 2.7.4.6
   ATP + NDP <=> ADP + NTP  (cytosol)
   KEGG R00331; MetaNetX MNXR106478

9. GTP diphosphohydrolase (diphosphate-forming), EC 3.6.1.9, 3.6.1.19
   H2O + GTP => 2 H+ + PPi + GMP  (cytosol)
   Genes: QQQ90769_1 or QQQ91076_1
   KEGG R00426; MetaNetX MNXR102052

10. ATP:GMP phosphotransferase, EC 2.7.4.8
   H+ + ATP + GMP <=> ADP + GDP  (cytosol)
   Genes: QQQ90331_1
   KEGG R00332; MetaNetX MNXR100144

11. 3'-phosphoadenylyl-sulfate sulfohydrolase, EC 3.6.1.9, 3.6.1.19
   H2O + 3-phosphoadenylylsulfate => 2 H+ + Adenosine 3-5-bisphosphate + Sulfate  (cytosol)
   Genes: QQQ90769_1 or QQQ91076_1
   KEGG R00507; MetaNetX MNXR102378

12. ATP:CDP phosphotransferase, EC 2.7.4.6
   ATP + CDP <=> ADP + CTP  (cytosol)
   KEGG R00570; MetaNetX MNXR101936

13. ATP:IDP phosphotransferase, EC 2.7.4.6
   ATP + IDP <=> ADP + ITP  (cytosol)
   KEGG R00722; MetaNetX MNXR101941

14. Inosine 5'-triphosphate pyrophosphohydrolase, EC 3.6.1.9, 3.6.1.19
   H2O + ITP => 2 H+ + PPi + IMP  (cytosol)
   Genes: QQQ90769_1 or QQQ91076_1
   KEGG R00720; MetaNetX MNXR102056

15. N6-(1,2-dicarboxyethyl)AMP AMP-lyase (fumarate-forming), EC 4.3.2.2
   Adenylosuccinate <=> AMP + Fumarate  (cytosol)
   Genes: QQQ90317_1
   KEGG R01083; MetaNetX MNXR95493

16. 1-(5'-Phosphoribosyl)-5-amino-4-(N-succinocarboxamide)-imidazole AMP-lyase, EC 4.3.2.2
   SAICAR <=> H+ + Fumarate + AICAR  (cytosol)
   Genes: QQQ90317_1
   MetaNetX MNXR95494

17. ATP:dADP phosphotransferase, EC 2.7.4.6
   ATP + dADP <=> ADP + dATP  (cytosol)
   KEGG R01137; MetaNetX MNXR101940

18. ATP:dTDP phosphotransferase, EC 2.7.4.6
   ATP + dTDP <=> ADP + TTP  (cytosol)
   KEGG R02093; MetaNetX MNXR101937

19. ATP:dCDP phosphotransferase, EC 2.7.4.6
   ATP + dCDP <=> ADP + dCTP  (cytosol)
   KEGG R02326; MetaNetX MNXR101939

20. ATP:dUDP phosphotransferase, EC 2.7.4.6
   ATP + dUDP <=> ADP + dUTP  (cytosol)
   KEGG R02331; MetaNetX MNXR101938

21. dUTP nucleotidohydrolase, EC 3.6.1.9, 3.6.1.19
   H2O + dUTP => 2 H+ + PPi + dUMP  (cytosol)
   Genes: QQQ90769_1 or QQQ91076_1
   KEGG R02100; MetaNetX MNXR97822

22. XTP pyrophosphohydrolase, EC 3.6.1.9, 3.6.1.19
   H2O + XTP => 2 H+ + PPi + XMP  (cytosol)
   Genes: QQQ90769_1 or QQQ91076_1
   KEGG R02720; MetaNetX MNXR102051

23. Deamino-NAD+ nucleotidohydrolase, EC 3.6.1.9, 3.6.1.19
   H2O + Deamido-NAD => 2 H+ + AMP + Nicotinate ribonucleotide  (cytosol)
   Genes: QQQ90769_1 or QQQ91076_1
   KEGG R03004; MetaNetX MNXR97624

24. Dephospho-CoA nucleotidohydrolase, EC 3.6.1.9, 3.6.1.19
   H2O + Dephospho-CoA => 2 H+ + AMP + Phosphopantetheine  (cytosol)
   Genes: QQQ90769_1 or QQQ91076_1
   KEGG R03036; MetaNetX MNXR97763

25. ATP:dIDP phosphotransferase, EC 2.7.4.6
   ATP + dIDP <=> ADP + dITP  (cytosol)
   KEGG R03530; MetaNetX MNXR101934

26. 2'-Deoxyinosine-5'-triphosphate pyrophosphohydrolase, EC 3.6.1.9, 3.6.1.19
   H2O + dITP => 2 H+ + PPi + dIMP  (cytosol)
   Genes: QQQ90769_1 or QQQ91076_1
   KEGG R03531; MetaNetX MNXR102050

27. Dinucleotide nucleotidohydrolase, EC 3.6.1.9, 3.6.1.19
   H2O + Dinucleotide => 2 Mononucleotide  (cytosol)
   Genes: QQQ90769_1 or QQQ91076_1
   KEGG R00056; MetaNetX MNXR106363

28. inosine triphosphate pyrophosphatase, EC 3.6.1.9, 3.6.1.19
   H2O + 6-Thioinosine-5'-triphosphate => H+ + PPi + 6-Thioinosine 5'-monophosphate  (cytosol)
   Genes: QQQ90769_1 or QQQ91076_1
   KEGG R08243; MetaNetX MNXR111800

29. 2'-Deoxyguanosine 5'-triphosphate diphosphohydrolase, EC 3.6.1.9, 3.6.1.19
   H2O + dGTP => 2 H+ + PPi + dGMP  (cytosol)
   Genes: QQQ90769_1 or QQQ91076_1
   KEGG R01855; MetaNetX MNXR102049

30. ATP:(d)GMP phosphotransferase, EC 2.7.4.8
   H+ + ATP + dGMP <=> ADP + dGDP  (cytosol)
   Genes: QQQ90331_1
   KEGG R02090; MetaNetX MNXR97320

31. ATP:dGDP phosphotransferase, EC 2.7.4.6
   ATP + dGDP <=> ADP + dGTP  (cytosol)
   KEGG R01857; MetaNetX MNXR96118

Subsystem: dZTP biosynthesis